One subsystem of Caenorhabditis_elegans_metabolic_network_model_iCEL1273 (ImNotaGit/MTA), a genome-scale metabolic model of Caenorhabditis elegans: 4 reactions and 74 genes.

1. L-glutamate:tRNA(Glu) ligase (AMP-forming)
   ATP + L-Glutamate + tRNA (Glu) => AMP + L-Glutamyl-tRNA(Glu) + Diphosphate  (cytosol)
   Genes: ears-1

2. L-glutamate:tRNA(Glu) ligase (AMP-forming)
   ATP + L-Glutamate + tRNA (Glu) => AMP + L-Glutamyl-tRNA(Glu) + Diphosphate  (mitochondria)
   Genes: ears-2

3. Fe(II):oxygen oxidoreductase
   4 Fe2+ + 4 H+ + O2 => 4 Fe3+ + 2 H2O  (cytosol)
   Genes: ftn-1 or ftn-2

4. UDP-glucuronate-bilirubin glucuronyltransferase
   2 UDP-D-glucuronate + Bilirubin => 2 UDP + Bilirubin beta-diglucuronide  (cytosol)
   Genes: C03A7.13 or C55H1.1 or F10D2.12 or F54C1.1 or H10D18.6 or ugt-67 or K04A8.10 or ugt-1 or ugt-10 or ugt-11 or ugt-12 or ugt-13 or ugt-14 or ugt-15 or ugt-16 or ugt-17 or ugt-18 or ugt-19 or ugt-2 or ugt-20 or ugt-21 or ugt-22 or ugt-23 or ugt-24 or ugt-25 or ugt-26 or ugt-27 or ugt-29 or ugt-3 or ugt-30 or ugt-31 or ugt-32 or ugt-33 or ugt-34 or ugt-35 or ugt-36 or ugt-37 or ugt-38 or ugt-39 or ugt-4 or ugt-40 or ugt-41 or ugt-42 or ugt-43 or ugt-44 or ugt-45 or ugt-46 or ugt-47 or ugt-48 or ugt-49 or ugt-5 or ugt-50 or ugt-51 or ugt-52 or ugt-53 or ugt-54 or ugt-55 or ugt-56 or ugt-58 or ugt-59 or ugt-6 or ugt-60 or ugt-61 or ugt-62 or ugt-63 or ugt-64 or ugt-65 or ugt-7 or ugt-8 or ugt-9

Subsystem: Porphyrin and chlorophyll metabolism